One subsystem of b2276_del (aarthi31/MetQuest-OLD), a genome-scale metabolic model of Escherichia coli str. K-12 substr. MG1655: 301 reactions and 231 genes (part 2 of 2).
The model file names no subsystems; reactions are grouped by the subsystem or pathway that their identifiers have in BiGG, VMH, KEGG or MetaCyc, so a group may be only a fragment of its pathway.

reaction | equation | compartment | EC | gene rule | PMID
L histidine transport via ABC system periplasm | ATP [cytosol] + H2O [cytosol] + L Histidine [periplasm] => ADP [cytosol] + H [cytosol] + L Histidine [cytosol] + Phosphate [cytosol] | several | 3.6.3.21 | hisJ and hisM and hisP and hisQ | -
L histidine reversible transport via proton symport periplasm | H [periplasm] + L Histidine [periplasm] <=> H [cytosol] + L Histidine [cytosol] | several | - | aroP | -
L homoserineserine efflux via proton symport | H [periplasm] + L Homoserine [cytosol] => H [cytosol] + L Homoserine [periplasm] | several | - | rhtA or rhtB | -
3 3 hydroxyphenyl propionate transport via proton symport reversible periplasm | 3 3 hydroxy phenyl propionate [periplasm] + H [periplasm] <=> 3 3 hydroxy phenyl propionate [cytosol] + H [cytosol] | several | - | mhpT | -
Hypoxanthine transport periplasm | Hypoxanthine [periplasm] <=> Hypoxanthine [cytosol] | several | - | - | -
L idonate transport via proton symport reversible periplasm | H [periplasm] + L Idonate [periplasm] <=> H [cytosol] + L Idonate [cytosol] | several | 3.6.3 | idnT | -
L isoleucine transport via ABC system periplasm | ATP [cytosol] + H2O [cytosol] + L Isoleucine [periplasm] => ADP [cytosol] + H [cytosol] + L Isoleucine [cytosol] + Phosphate [cytosol] | several | - | livF and livG and livH and livJ and livM | -
L isoleucine reversible transport via proton symport periplasm | H [periplasm] + L Isoleucine [periplasm] <=> H [cytosol] + L Isoleucine [cytosol] | several | - | brnQ | -
Namyo inositol symporter periplasm | myo Inositol [periplasm] + Sodium [periplasm] => myo Inositol [cytosol] + Sodium [cytosol] | several | - | yidK | -
inosine transport in via proton symport periplasm | H [periplasm] + Inosine [periplasm] => H [cytosol] + Inosine [cytosol] | several | - | nupG | -
isethionate transport via ABC system periplasm | ATP [cytosol] + H2O [cytosol] + Isethionic acid [periplasm] => ADP [cytosol] + H [cytosol] + Isethionic acid [cytosol] + Phosphate [cytosol] | several | - | (tauA and tauB and tauC) or (ssuA and ssuB and ssuC) | -
KDO 2 lipid IV A transport via ABC system periplasm | ATP [cytosol] + H2O [cytosol] + KDO 2 lipid IV A [cytosol] => ADP [cytosol] + H [cytosol] + KDO 2 lipid IV A [periplasm] + Phosphate [cytosol] | several | - | msbA | -
L leucine transport via ABC system periplasm | ATP [cytosol] + H2O [cytosol] + L Leucine [periplasm] => ADP [cytosol] + H [cytosol] + L Leucine [cytosol] + Phosphate [cytosol] | several | - | (livF and livG and livH and livJ and livM) or (livF and livG and livH and livK and livM) | -
L leucine reversible transport via proton symport periplasm | H [periplasm] + L Leucine [periplasm] <=> H [cytosol] + L Leucine [cytosol] | several | - | brnQ | -
L Lyxose transport via proton symport periplasm | H [periplasm] + L Lyxose [periplasm] => H [cytosol] + L Lyxose [cytosol] | several | - | rhaT | -
L lactate reversible transport via proton symport periplasm | H [periplasm] + L Lactate [periplasm] <=> H [cytosol] + L Lactate [cytosol] | several | - | lldP or glcA | -
D Malate transport via proton symport 2 H periplasm | 2 H [periplasm] + D Malate [periplasm] => 2 H [cytosol] + D Malate [cytosol] | several | - | dctA | -
maltohexaose transport via ABC system periplasm | ATP [cytosol] + H2O [cytosol] + Maltohexaose [periplasm] => ADP [cytosol] + H [cytosol] + Maltohexaose [cytosol] + Phosphate [cytosol] | several | - | malE and malF and malG and malK | -
maltopentaose transport via ABC system periplasm | ATP [cytosol] + H2O [cytosol] + Maltopentaose [periplasm] => ADP [cytosol] + H [cytosol] + Maltopentaose [cytosol] + Phosphate [cytosol] | several | - | malE and malF and malG and malK | -
Maltotriose transport via ABC system periplasm | ATP [cytosol] + H2O [cytosol] + Maltotriose [periplasm] => ADP [cytosol] + H [cytosol] + Maltotriose [cytosol] + Phosphate [cytosol] | several | 3.6.3 | malE and malF and malG and malK | -
maltotetraose transport via ABC system periplasm | ATP [cytosol] + H2O [cytosol] + Maltotetraose [periplasm] => ADP [cytosol] + H [cytosol] + Maltotetraose [cytosol] + Phosphate [cytosol] | several | 3.6.3 | malE and malF and malG and malK | -
maltose transport via ABC system periplasm | ATP [cytosol] + H2O [cytosol] + Maltose [periplasm] => ADP [cytosol] + H [cytosol] + Maltose [cytosol] + Phosphate [cytosol] | several | 3.6.3.19 | malE and malF and malG and malK | -
maltose transport via PEPPyr PTS periplasm | Maltose [periplasm] + Phosphoenolpyruvate [cytosol] => Maltose 6 phosphate [cytosol] + Pyruvate [cytosol] | several | - | crr and malX and ptsH and ptsI | -
Malate transport via proton symport 2 H periplasm | 2 H [periplasm] + L Malate [periplasm] => 2 H [cytosol] + L Malate [cytosol] | several | - | dctA | -
Malate transport via proton symport 3 H periplasm | 3 H [periplasm] + L Malate [periplasm] => 3 H [cytosol] + L Malate [cytosol] | several | - | dcuB or dcuA | -
Mannose 6 phosphate transport via phosphate antiport periplasm | D Mannose 6 phosphate [periplasm] + 2 Phosphate [cytosol] => D Mannose 6 phosphate [cytosol] + 2 Phosphate [periplasm] | several | - | uhpT | -
2 O alpha mannosyl D glycerate transport via PEPPyr PTS periplasm | 2 alpha D Mannosyl D glycerate [periplasm] + Phosphoenolpyruvate [cytosol] => 2 alpha D Mannosyl 6 phosphate D glycerate [cytosol] + Pyruvate [cytosol] | several | - | mngA and ptsH and ptsI | -
D mannose transport via PEPPyr PTS periplasm | D Mannose [periplasm] + Phosphoenolpyruvate [cytosol] => D Mannose 6 phosphate [cytosol] + Pyruvate [cytosol] | several | - | manX and manY and manZ and ptsH and ptsI | -
D methionine transport via ABC system periplasm | ATP [cytosol] + H2O [cytosol] + D Methionine [periplasm] => ADP [cytosol] + H [cytosol] + D Methionine [cytosol] + Phosphate [cytosol] | several | - | metI and metN and metQ | -
L methionine S oxide transport via ABC system periplasm | ATP [cytosol] + H2O [cytosol] + L Methionine Sulfoxide [periplasm] => ADP [cytosol] + H [cytosol] + L Methionine Sulfoxide [cytosol] + Phosphate [cytosol] | several | - | - | -
L methionine R oxide transport via ABC system periplasm | ATP [cytosol] + H2O [cytosol] + L methionine R sulfoxide [periplasm] => ADP [cytosol] + H [cytosol] + L methionine R sulfoxide [cytosol] + Phosphate [cytosol] | several | - | - | -
L methionine transport via ABC system periplasm | ATP [cytosol] + H2O [cytosol] + L Methionine [periplasm] => ADP [cytosol] + H [cytosol] + L Methionine [cytosol] + Phosphate [cytosol] | several | - | metI and metN and metQ | -
S methylmethionine permease periplasm | H [periplasm] + S Methyl L methionine [periplasm] => H [cytosol] + S Methyl L methionine [cytosol] | several | - | mmuP | -
mannitol transport via PEPPyr PTS periplasm | D Mannitol [periplasm] + Phosphoenolpyruvate [cytosol] => D Mannitol 1 phosphate [cytosol] + Pyruvate [cytosol] | several | - | mtlA and ptsH and ptsI | -
manganese Mn2 transport in via proton symport periplasm | H [periplasm] + Mn2 [periplasm] => H [cytosol] + Mn2 [cytosol] | several | - | mntH | -
methanesulfonate transport via ABC system periplasm | ATP [cytosol] + H2O [cytosol] + methanesulfonate [periplasm] => ADP [cytosol] + H [cytosol] + methanesulfonate [cytosol] + Phosphate [cytosol] | several | - | ssuA and ssuB and ssuC | -
Nicotinic acid uptake periplasm | Nicotinate [periplasm] => Nicotinate [cytosol] | several | - | - | -
NMN permease periplasm | NMN [periplasm] => NMN [cytosol] | several | - | pnuC | -
NMN transport via NMN glycohydrolase periplasm | H2O [cytosol] + NMN [periplasm] => H [cytosol] + Nicotinamide [cytosol] + alpha D Ribose 5 phosphate [cytosol] | several | 3.2.2.14 | - | -
Orotate transport via proton symport 2 H periplasm | 2 H [periplasm] + Orotate [periplasm] => 2 H [cytosol] + Orotate [cytosol] | several | - | dctA | -
phosphatidate transport via ABC system n C120 periplasm | ATP [cytosol] + H2O [cytosol] + 1 2 didodecanoyl sn glycerol 3 phosphate [cytosol] => ADP [cytosol] + H [cytosol] + 1 2 didodecanoyl sn glycerol 3 phosphate [periplasm] + Phosphate [cytosol] | several | - | msbA | -
phosphatidate transport via ABC system n C140 periplasm | ATP [cytosol] + H2O [cytosol] + 1 2 ditetradecanoyl sn glycerol 3 phosphate [cytosol] => ADP [cytosol] + H [cytosol] + 1 2 ditetradecanoyl sn glycerol 3 phosphate [periplasm] + Phosphate [cytosol] | several | - | msbA | -
phosphatidate transport via ABC system n C141 periplasm | ATP [cytosol] + H2O [cytosol] + 1 2 ditetradec 7 enoyl sn glycerol 3 phosphate [cytosol] => ADP [cytosol] + H [cytosol] + 1 2 ditetradec 7 enoyl sn glycerol 3 phosphate [periplasm] + Phosphate [cytosol] | several | - | msbA | -
phosphatidate transport via ABC system n C160 periplasm | ATP [cytosol] + H2O [cytosol] + 1 2 dihexadecanoyl sn glycerol 3 phosphate [cytosol] => ADP [cytosol] + H [cytosol] + 1 2 dihexadecanoyl sn glycerol 3 phosphate [periplasm] + Phosphate [cytosol] | several | - | msbA | -
phosphatidate transport via ABC system n C161 periplasm | ATP [cytosol] + H2O [cytosol] + 1 2 dihexadec 9 enoyl sn glycerol 3 phosphate [cytosol] => ADP [cytosol] + H [cytosol] + 1 2 dihexadec 9 enoyl sn glycerol 3 phosphate [periplasm] + Phosphate [cytosol] | several | - | msbA | -
phosphatidate transport via ABC system n C180 periplasm | ATP [cytosol] + H2O [cytosol] + 1 2 dioctadecanoyl sn glycerol 3 phosphate [cytosol] => ADP [cytosol] + H [cytosol] + 1 2 dioctadecanoyl sn glycerol 3 phosphate [periplasm] + Phosphate [cytosol] | several | - | msbA | -
phosphatidate transport via ABC system n C181 periplasm | ATP [cytosol] + H2O [cytosol] + 1 2 dioctadec 11 enoyl sn glycerol 3 phosphate [cytosol] => ADP [cytosol] + H [cytosol] + 1 2 dioctadec 11 enoyl sn glycerol 3 phosphate [periplasm] + Phosphate [cytosol] | several | - | msbA | -
phenylacetaldehyde reversible transport via proton symport periplasm | H [periplasm] + Phenylacetaldehyde [periplasm] <=> H [cytosol] + Phenylacetaldehyde [cytosol] | several | - | - | -
phosphatidylethanolamine transport via ABC system n C120 periplasm | ATP [cytosol] + H2O [cytosol] + phosphatidylethanolamine didodecanoyl n C120 [cytosol] => ADP [cytosol] + H [cytosol] + phosphatidylethanolamine didodecanoyl n C120 [periplasm] + Phosphate [cytosol] | several | - | msbA | -
phosphatidylethanolamine transport via ABC system n C140 periplasm | ATP [cytosol] + H2O [cytosol] + phosphatidylethanolamine ditetradecanoyl n C140 [cytosol] => ADP [cytosol] + H [cytosol] + phosphatidylethanolamine ditetradecanoyl n C140 [periplasm] + Phosphate [cytosol] | several | - | msbA | -
phosphatidylethanolamine transport via ABC system n C141 periplasm | ATP [cytosol] + H2O [cytosol] + phosphatidylethanolamine ditetradec 7 enoyl n C141 [cytosol] => ADP [cytosol] + H [cytosol] + phosphatidylethanolamine ditetradec 7 enoyl n C141 [periplasm] + Phosphate [cytosol] | several | - | msbA | -
phosphatidylethanolamine transport via ABC system n C160 periplasm | ATP [cytosol] + H2O [cytosol] + phosphatidylethanolamine dihexadecanoyl n C160 [cytosol] => ADP [cytosol] + H [cytosol] + phosphatidylethanolamine dihexadecanoyl n C160 [periplasm] + Phosphate [cytosol] | several | - | msbA | -
phosphatidylethanolamine transport via ABC system n C161 periplasm | ATP [cytosol] + H2O [cytosol] + phosphatidylethanolamine dihexadec 9enoyl n C161 [cytosol] => ADP [cytosol] + H [cytosol] + phosphatidylethanolamine dihexadec 9enoyl n C161 [periplasm] + Phosphate [cytosol] | several | - | msbA | -
phosphatidylethanolamine transport via ABC system n C180 periplasm | ATP [cytosol] + H2O [cytosol] + phosphatidylethanolamine dioctadecanoyl n C180 [cytosol] => ADP [cytosol] + H [cytosol] + phosphatidylethanolamine dioctadecanoyl n C180 [periplasm] + Phosphate [cytosol] | several | - | msbA | -
phosphatidylethanolamine transport via ABC system n C181 periplasm | ATP [cytosol] + H2O [cytosol] + phosphatidylethanolamine dioctadec 11 enoyl n C181 [cytosol] => ADP [cytosol] + H [cytosol] + phosphatidylethanolamine dioctadec 11 enoyl n C181 [periplasm] + Phosphate [cytosol] | several | - | msbA | -
phosphatidylglycerol transport via ABC system n C120 periplasm | ATP [cytosol] + H2O [cytosol] + Phosphatidylglycerol didodecanoyl n C120 [cytosol] => ADP [cytosol] + H [cytosol] + Phosphatidylglycerol didodecanoyl n C120 [periplasm] + Phosphate [cytosol] | several | - | msbA | -
phosphatidylglycerol transport via ABC system n C140 periplasm | ATP [cytosol] + H2O [cytosol] + Phosphatidylglycerol ditetradecanoyl n C140 [cytosol] => ADP [cytosol] + H [cytosol] + Phosphatidylglycerol ditetradecanoyl n C140 [periplasm] + Phosphate [cytosol] | several | - | msbA | -
phosphatidylglycerol transport via ABC system n C141 periplasm | ATP [cytosol] + H2O [cytosol] + Phosphatidylglycerol ditetradec 7 enoyl n C141 [cytosol] => ADP [cytosol] + H [cytosol] + Phosphatidylglycerol ditetradec 7 enoyl n C141 [periplasm] + Phosphate [cytosol] | several | - | msbA | -
phosphatidylglycerol transport via ABC system n C160 periplasm | ATP [cytosol] + H2O [cytosol] + Phosphatidylglycerol dihexadecanoyl n C160 [cytosol] => ADP [cytosol] + H [cytosol] + Phosphatidylglycerol dihexadecanoyl n C160 [periplasm] + Phosphate [cytosol] | several | - | msbA | -
phosphatidylglycerol transport via ABC system n C161 periplasm | ATP [cytosol] + H2O [cytosol] + Phosphatidylglycerol dihexadec 9 enoyl n C161 [cytosol] => ADP [cytosol] + H [cytosol] + Phosphatidylglycerol dihexadec 9 enoyl n C161 [periplasm] + Phosphate [cytosol] | several | - | msbA | -
phosphatidylglycerol transport via ABC system n C180 periplasm | ATP [cytosol] + H2O [cytosol] + Phosphatidylglycerol dioctadecanoyl n C180 [cytosol] => ADP [cytosol] + H [cytosol] + Phosphatidylglycerol dioctadecanoyl n C180 [periplasm] + Phosphate [cytosol] | several | - | msbA | -
phosphatidylglycerol transport via ABC system n C181 periplasm | ATP [cytosol] + H2O [cytosol] + Phosphatidylglycerol dioctadec 11 enoyl n C181 [cytosol] => ADP [cytosol] + H [cytosol] + Phosphatidylglycerol dioctadec 11 enoyl n C181 [periplasm] + Phosphate [cytosol] | several | - | msbA | -
phosphatidylglycerophosphate transport via ABC system n C120 periplasm | ATP [cytosol] + H2O [cytosol] + Phosphatidylglycerophosphate didodecanoyl n C120 [cytosol] => ADP [cytosol] + H [cytosol] + Phosphatidylglycerophosphate didodecanoyl n C120 [periplasm] + Phosphate [cytosol] | several | - | msbA | -
phosphatidylglycerophosphate transport via ABC system n C140 periplasm | ATP [cytosol] + H2O [cytosol] + Phosphatidylglycerophosphate ditetradecanoyl n C140 [cytosol] => ADP [cytosol] + H [cytosol] + Phosphatidylglycerophosphate ditetradecanoyl n C140 [periplasm] + Phosphate [cytosol] | several | - | msbA | -
phosphatidylglycerophosphate transport via ABC system n C141 periplasm | ATP [cytosol] + H2O [cytosol] + Phosphatidylglycerophosphate ditetradec 7 enoyl n C141 [cytosol] => ADP [cytosol] + H [cytosol] + Phosphatidylglycerophosphate ditetradec 7 enoyl n C141 [periplasm] + Phosphate [cytosol] | several | - | msbA | -
phosphatidylglycerophosphate transport via ABC system n C160 periplasm | ATP [cytosol] + H2O [cytosol] + Phosphatidylglycerophosphate dihexadecanoyl n C160 [cytosol] => ADP [cytosol] + H [cytosol] + Phosphatidylglycerophosphate dihexadecanoyl n C160 [periplasm] + Phosphate [cytosol] | several | - | msbA | -
phosphatidylglycerophosphate transport via ABC system n C161 periplasm | ATP [cytosol] + H2O [cytosol] + Phosphatidylglycerophosphate dihexadec 9 enoyl n C161 [cytosol] => ADP [cytosol] + H [cytosol] + Phosphatidylglycerophosphate dihexadec 9 enoyl n C161 [periplasm] + Phosphate [cytosol] | several | - | msbA | -
phosphatidylglycerophosphate transport via ABC system n C180 periplasm | ATP [cytosol] + H2O [cytosol] + Phosphatidylglycerophosphate dioctadecanoyl n C180 [cytosol] => ADP [cytosol] + H [cytosol] + Phosphatidylglycerophosphate dioctadecanoyl n C180 [periplasm] + Phosphate [cytosol] | several | - | msbA | -
phosphatidylglycerophosphate transport via ABC system n C181 periplasm | ATP [cytosol] + H2O [cytosol] + Phosphatidylglycerophosphate dioctadec 11 enoyl n C181 [cytosol] => ADP [cytosol] + H [cytosol] + Phosphatidylglycerophosphate dioctadec 11 enoyl n C181 [periplasm] + Phosphate [cytosol] | several | - | msbA | -
protoheme transport via ABC system periplasm | ATP [cytosol] + H2O [cytosol] + Protoheme [cytosol] => ADP [cytosol] + H [cytosol] + Protoheme [periplasm] + Phosphate [cytosol] | several | 3.6.3.41 | ccmA and ccmB and ccmC | -
L phenylalanine reversible transport via proton symport periplasm | H [periplasm] + L Phenylalanine [periplasm] <=> H [cytosol] + L Phenylalanine [cytosol] | several | - | pheP or aroP | -
Pantothenate sodium symporter periplasm | Sodium [periplasm] + R Pantothenate [periplasm] => Sodium [cytosol] + R Pantothenate [cytosol] | several | - | panF | -
propanal transport via channel periplasm | Propanal [cytosol] <=> Propanal [periplasm] | several | - | - | -
NaPropionate symporter periplasm | Sodium [periplasm] + Propionate n C30 [periplasm] => Sodium [cytosol] + Propionate n C30 [cytosol] | several | - | putP | -
3 phenylpropionate transport via proton symport reversible periplasm | H [periplasm] + Phenylpropanoate [periplasm] <=> H [cytosol] + Phenylpropanoate [cytosol] | several | - | hcaT | -
L Prolinylglycine Pro Gly transport via ABC system periplasm | ATP [cytosol] + H2O [cytosol] + L Prolinylglycine [periplasm] => ADP [cytosol] + H [cytosol] + Phosphate [cytosol] + L Prolinylglycine [cytosol] | several | - | dppA and dppB and dppC and dppD and dppF | -
L proline transport via ABC system periplasm | ATP [cytosol] + H2O [cytosol] + L Proline [periplasm] => ADP [cytosol] + H [cytosol] + Phosphate [cytosol] + L Proline [cytosol] | several | - | proV and proW and proX | -
L proline reversible transport via proton symport periplasm | H [periplasm] + L Proline [periplasm] <=> H [cytosol] + L Proline [cytosol] | several | - | proP | -
NaProline L symporter periplasm | Sodium [periplasm] + L Proline [periplasm] => Sodium [cytosol] + L Proline [cytosol] | several | - | putP | -
psicoselysine transport via proton symport periplasm | H [periplasm] + psicoselysine [periplasm] => H [cytosol] + psicoselysine [cytosol] | several | - | frlA | -
putrescine transport via ABC system periplasm | ATP [cytosol] + H2O [cytosol] + Putrescine [periplasm] => ADP [cytosol] + H [cytosol] + Phosphate [cytosol] + Putrescine [cytosol] | several | 3.6.3.31 | (ydcS and ydcT and ydcU and ydcV) or (potF and potG and potH and potI) or (potA and potB and potC and potD) | -
putrescineornithine antiporter periplasm | Ornithine [cytosol] + Putrescine [periplasm] <=> Ornithine [periplasm] + Putrescine [cytosol] | several | - | potE | -
arginineornithine antiporter periplasm | L Arginine [periplasm] + Ornithine [cytosol] <=> L Arginine [cytosol] + Ornithine [periplasm] | several | - | ydgI | -
Arginineagmatine antiport periplasm | Agmatine [cytosol] + L Arginine [periplasm] <=> Agmatine [periplasm] + L Arginine [cytosol] | several | - | adiC | -
L arginine transport out via proton antiport cytoplasm to periplasm | L Arginine [cytosol] + H [periplasm] => L Arginine [periplasm] + H [cytosol] | several | - | argO | -
L arginine transport via ABC system periplasm | L Arginine [periplasm] + ATP [cytosol] + H2O [cytosol] => ADP [cytosol] + L Arginine [cytosol] + H [cytosol] + Phosphate [cytosol] | several | 3.6.3.21 | (argT and hisM and hisP and hisQ) or (artI and artJ and artM and artP and artQ) | -
ornithine transport via ABC system periplasm | ATP [cytosol] + H2O [cytosol] + Ornithine [periplasm] => ADP [cytosol] + H [cytosol] + Ornithine [cytosol] + Phosphate [cytosol] | several | 3.6.3.21 | argT and hisM and hisP and hisQ | -
putrescine transport in via proton symport | H [periplasm] + Putrescine [periplasm] => H [cytosol] + Putrescine [cytosol] | several | - | puuP or potE | -
D ribose transport via ABC system periplasm | ATP [cytosol] + H2O [cytosol] + D Ribose [periplasm] => ADP [cytosol] + H [cytosol] + Phosphate [cytosol] + D Ribose [cytosol] | several | 3.6.3.17 | (yjfF and ytfQ and ytfR and ytfT) or (rbsA and rbsB and rbsC and rbsD) or (alsA and alsB and alsC) | -
L rhamnose transport via proton symport periplasm | H [periplasm] + L Rhamnose [periplasm] => H [cytosol] + L Rhamnose [cytosol] | several | - | rhaT | -
D sorbitol transport via PEPPyr PTS periplasm | Phosphoenolpyruvate [cytosol] + D Sorbitol [periplasm] => Pyruvate [cytosol] + D Sorbitol 6 phosphate [cytosol] | several | - | ptsH and ptsI and srlA and srlB and srlE | -
L serine reversible transport via proton symport periplasm | H [periplasm] + L Serine [periplasm] <=> H [cytosol] + L Serine [cytosol] | several | - | sdaC or tdcC | -
L serine via sodium symport periplasm | Sodium [periplasm] + L Serine [periplasm] => Sodium [cytosol] + L Serine [cytosol] | several | - | sstT | -
shikimate transport in via proton symport periplasm | H [periplasm] + Shikimate [periplasm] => H [cytosol] + Shikimate [cytosol] | several | - | shiA | -
spermidine transport via ABC system periplasm | ATP [cytosol] + H2O [cytosol] + Spermidine [periplasm] => ADP [cytosol] + H [cytosol] + Phosphate [cytosol] + Spermidine [cytosol] | several | 3.6.3.31 | (potA and potB and potC and potD) or (ydcS and ydcT and ydcU and ydcV) | -
sucrose transport via PEPPyr periplasm | Phosphoenolpyruvate [cytosol] + Sucrose [periplasm] => Pyruvate [cytosol] + Sucrose 6 phosphate [cytosol] | several | - | crr and murP and ptsH and ptsI | -
sulfoacetate transport via ABC system periplasm | ATP [cytosol] + H2O [cytosol] + sulfoacetate [periplasm] => ADP [cytosol] + H [cytosol] + Phosphate [cytosol] + sulfoacetate [cytosol] | several | - | ssuA and ssuB and ssuC | -
taurine transport via ABC system periplasm | ATP [cytosol] + H2O [cytosol] + Taurine [periplasm] => ADP [cytosol] + H [cytosol] + Phosphate [cytosol] + Taurine [cytosol] | several | 3.6.3.36 | tauA and tauB and tauC | -
thioldisulfide reductase DsbC | protein disulfide isomerase II oxidized [periplasm] + fused thioldisulfide interchange protein reduced [cytosol] => protein disulfide isomerase II reduced [periplasm] + fused thioldisulfide interchange protein oxidized [cytosol] | several | - | dsbC and dsbD | -
thioldisulfide reductase DsbG | fused thioldisulfide interchange protein reduced [cytosol] + periplasmic disulfide isomerasethiol disulphide oxidase oxidized [periplasm] => fused thioldisulfide interchange protein oxidized [cytosol] + periplasmic disulfide isomerasethiol disulphide oxidase reduced [periplasm] | several | - | dsbD and dsbG | -
thymidine transport in via proton symport periplasm | H [periplasm] + Thymidine [periplasm] => H [cytosol] + Thymidine [cytosol] | several | - | nupG or nupC | -
thiamine transport via ABC system periplasm | ATP [cytosol] + H2O [cytosol] + Thiamin [periplasm] => ADP [cytosol] + H [cytosol] + Phosphate [cytosol] + Thiamin [cytosol] | several | - | thiB and thiP and thiQ | -
thymine transport out via proton antiport periplasm | H [periplasm] + Thymine [cytosol] => H [cytosol] + Thymine [periplasm] | several | - | - | -
trehalose transport via PEPPyr PTS periplasm | Phosphoenolpyruvate [cytosol] + Trehalose [periplasm] => Pyruvate [cytosol] + alpha alpha Trehalose 6 phosphate [cytosol] | several | 2.7.1.69 | crr and ptsH and ptsI and treB | -
L tryptophan reversible transport via proton symport periplasm | H [periplasm] + L Tryptophan [periplasm] <=> H [cytosol] + L Tryptophan [cytosol] | several | - | aroP or mtr or tnaB | -
L tyrosine reversible transport via proton symport periplasm | H [periplasm] + L Tyrosine [periplasm] <=> H [cytosol] + L Tyrosine [cytosol] | several | - | tyrP or aroP or pheP | -
uracil transport in via proton symport periplasm | H [periplasm] + Uracil [periplasm] => H [cytosol] + Uracil [cytosol] | several | - | uraA | -
Urea transport via facilitate diffusion periplasm | Urea [periplasm] <=> Urea [cytosol] | several | - | glpF | -
uridine transport in via proton symport periplasm | H [periplasm] + Uridine [periplasm] => H [cytosol] + Uridine [cytosol] | several | - | nupG or nupC | -
L valine transport via ABC system periplasm | ATP [cytosol] + H2O [cytosol] + L Valine [periplasm] => ADP [cytosol] + H [cytosol] + Phosphate [cytosol] + L Valine [cytosol] | several | - | livF and livG and livH and livJ and livM | -
L valine reversible transport via proton symport periplasm | H [periplasm] + L Valine [periplasm] <=> H [cytosol] + L Valine [cytosol] | several | - | brnQ | -
xanthine transport in via proton symport periplasm | H [periplasm] + Xanthine [periplasm] => H [cytosol] + Xanthine [cytosol] | several | - | xanP | -
xanthine reversible transport periplasm | Xanthine [periplasm] <=> Xanthine [cytosol] | several | - | - | -
Xanthosine transport via proton symport periplasm | H [periplasm] + Xanthosine [periplasm] <=> H [cytosol] + Xanthosine [cytosol] | several | - | xapB | -
L xylulose transport in via proton symport periplasm | H [periplasm] + L Xylulose [periplasm] => H [cytosol] + L Xylulose [cytosol] | several | - | yiaM and yiaN and yiaO | -
D xylose transport via ABC system periplasm | ATP [cytosol] + H2O [cytosol] + D Xylose [periplasm] => ADP [cytosol] + H [cytosol] + Phosphate [cytosol] + D Xylose [cytosol] | several | - | xylF and xylG and xylH | -
D xylose transport in via proton symport periplasm | H [periplasm] + D Xylose [periplasm] => H [cytosol] + D Xylose [cytosol] | several | - | xylE | -
L arabinose transport via ABC system periplasm | L Arabinose [periplasm] + ATP [cytosol] + H2O [cytosol] => ADP [cytosol] + L Arabinose [cytosol] + H [cytosol] + Phosphate [cytosol] | several | 3.6.3.17 | araF and araG and araH | -
L arabinose transport via proton symport periplasm | L Arabinose [periplasm] + H [periplasm] <=> L Arabinose [cytosol] + H [cytosol] | several | - | araE | -
L arabinose transport via proton antiport periplasm | L Arabinose [cytosol] + H [periplasm] => L Arabinose [periplasm] + H [cytosol] | several | - | ydeA | -
LysineCadaverine antiporter periplasm | 1 5 Diaminopentane [cytosol] + H [periplasm] + L Lysine [periplasm] => 1 5 Diaminopentane [periplasm] + H [cytosol] + L Lysine [cytosol] | several | - | cadB | -
L lysine transport out via proton antiport cytoplasm to periplasm | H [periplasm] + L Lysine [cytosol] => H [cytosol] + L Lysine [periplasm] | several | - | argO | -
L lysine transport via ABC system periplasm | ATP [cytosol] + H2O [cytosol] + L Lysine [periplasm] => ADP [cytosol] + H [cytosol] + L Lysine [cytosol] + Phosphate [cytosol] | several | 3.6.3.21 | argT and hisM and hisP and hisQ | -
L lysine transport in via proton symport periplasm | H [periplasm] + L Lysine [periplasm] => H [cytosol] + L Lysine [cytosol] | several | - | lysP | -
D carnitine transport via ABC system periplasm | ATP [cytosol] + D Carnitine [periplasm] + H2O [cytosol] => ADP [cytosol] + D Carnitine [cytosol] + H [cytosol] + Phosphate [cytosol] | several | - | proV and proW and proX | -
D carnitine outward transport H antiport | D Carnitine [periplasm] + H [periplasm] <=> D Carnitine [cytosol] + H [cytosol] | several | - | proP | -
L carnitineD carnitine antiporter periplasm | D Carnitine [cytosol] + L Carnitine [periplasm] => D Carnitine [periplasm] + L Carnitine [cytosol] | several | - | caiT | -
L cysteine export via ABC system cytoplasm to periplasm | ATP [cytosol] + L Cysteine [cytosol] + H2O [cytosol] => ADP [cytosol] + L Cysteine [periplasm] + H [cytosol] + Phosphate [cytosol] | several | 3.6.3.21 | cydC and cydD | -
L cysteine uptake via ABC system periplasm | ATP [cytosol] + L Cysteine [periplasm] + H2O [cytosol] => ADP [cytosol] + L Cysteine [cytosol] + H [cytosol] + Phosphate [cytosol] | several | 3.6.3.21 | - | -
L cysteine export via facilitated transport | L Cysteine [cytosol] => L Cysteine [periplasm] | several | - | eamB or eamA | -
formate transport via proton symport uptake only periplasm | Formate [periplasm] + H [periplasm] => Formate [cytosol] + H [cytosol] | several | - | focA or focB | -
formate transport via diffusion cytoplasm to periplasm | Formate [cytosol] => Formate [periplasm] | several | - | focA or focB | -
glutathione export via ABC system cytoplasm to periplasm | ATP [cytosol] + Reduced glutathione [cytosol] + H2O [cytosol] => ADP [cytosol] + Reduced glutathione [periplasm] + H [cytosol] + Phosphate [cytosol] | several | - | cydC and cydD | -
Reduced glutathione via ABC system periplasm | ATP [cytosol] + Reduced glutathione [periplasm] + H2O [cytosol] => ADP [cytosol] + Reduced glutathione [cytosol] + H [cytosol] + Phosphate [cytosol] | several | - | gsiA and gsiB and gsiC and gsiD | -
Indole transport via proton symport irreversible periplasm | H [cytosol] + Indole [cytosol] => H [periplasm] + Indole [periplasm] | several | - | acrE and acrF | -
Indole transport via proton symport reversible periplasm | H [periplasm] + Indole [periplasm] <=> H [cytosol] + Indole [cytosol] | several | - | mtr | -
Lactose transport via proton aniport periplasm | H [periplasm] + Lactose [cytosol] => H [cytosol] + Lactose [periplasm] | several | - | setB or setA or ydeA | -
Lactose transport via proton symport periplasm | H [periplasm] + Lactose [periplasm] <=> H [cytosol] + Lactose [cytosol] | several | - | lacY | -
melibiose transport in via symport periplasm | H [periplasm] + Melibiose [periplasm] => H [cytosol] + Melibiose [cytosol] | several | - | melB | -
melibiose transport in via antiport periplasm | H [periplasm] + Melibiose [cytosol] => H [cytosol] + Melibiose [periplasm] | several | - | ydeA | -
L threonine transport via ABC system periplasm | ATP [cytosol] + H2O [cytosol] + L Threonine [periplasm] => ADP [cytosol] + H [cytosol] + Phosphate [cytosol] + L Threonine [cytosol] | several | - | livF and livG and livH and livJ and livM | -
L threonine efflux transport via proton antiport periplasm | H [periplasm] + L Threonine [cytosol] => H [cytosol] + L Threonine [periplasm] | several | - | rhtA or rhtC | -
L threonine reversible transport via proton symport periplasm | H [periplasm] + L Threonine [periplasm] <=> H [cytosol] + L Threonine [cytosol] | several | - | tdcC | -
L threonine via sodium symport periplasm | Sodium [periplasm] + L Threonine [periplasm] => Sodium [cytosol] + L Threonine [cytosol] | several | - | sstT | -

Subsystem: Transport, Inner Membrane